A KEGG organism pathway
Organism: Bradyrhizobium sp. NDS-1 (Prokaryotes > Bacteria > Alphaproteobacteria > Bradyrhizobium)
Projected from a reference pathway through KEGG orthologs, so not all of it need apply to this organism.
Only part of this genome's gene assignments is listed here.

Reactions:
* Aminoimidazole ribotide => 4-Amino-2-methyl-5-(phosphooxymethyl)pyrimidine. Aminoimidazole ribotide + S-Adenosyl-L-methionine <=> 4-Amino-2-methyl-5-(phosphooxymethyl)pyrimidine + 5'-Deoxyadenosine + L-Methionine + Formate + CO (R03472, EC 4.1.99.17). Catalysed by phosphomethylpyrimidine synthase: thiC (RX330_06845).
* Thiamin monophosphate => Thiamin diphosphate. ATP + Thiamin monophosphate <=> ADP + Thiamin diphosphate (R00617, EC 2.7.4.16). Catalysed by thiamine-monophosphate kinase: thiL (RX330_17650).

The pathway described above: Thiamine metabolism - Bradyrhizobium sp. NDS-1
KEGG pathway bran00730
Class: Metabolism > Metabolism of cofactors and vitamins
